KBase model GCF_000008365.1: Reactions with no subsystem
Organism: Mycoplasma mobile 163K
150 reactions and 114 genes.

- -> DNA replication in the cytosol. DNA replication, encoded by MMOB_RS00550 and MMOB_RS02610 and MMOB_RS01225 and MMOB_RS01575 and MMOB_RS02630 and MMOB_RS03450 and MMOB_RS02605 and MMOB_RS03465 and MMOB_RS02665 and MMOB_RS02495 and MMOB_RS01930 and MMOB_RS03445 and MMOB_RS01060 and MMOB_RS02225 and MMOB_RS02700 and MMOB_RS02100 and MMOB_RS00445 and MMOB_RS02675.
- 35.5403 H2O + 40.1102 ATP + 0.00309647 NAD + 0.00309647 NADP + 0.00309647 CoA + 0.00309647 FAD + 0.00309647 Pyridoxal phosphate + 0.00309647 S-Adenosyl-L-methionine + 0.219088 L-Glutamate + 0.00309647 Heme + 0.00309647 Mn2+ + 0.50987 Glycine + 0.00309647 Zn2+ + 0.427934 L-Alanine + 0.135407 GTP + 0.285438 L-Lysine + 0.200831 L-Aspartate + 0.00309647 GSH + 0.00309647 Sulfate + 0.246697 L-Arginine + 0.0841036 CTP + 0.219088 L-Glutamine + 0.179456 L-Serine + 0.00309647 TPP + 0.00309647 Cu2+ + 0.127801 L-Methionine + 0.0908319 UTP + 0.00309647 Ca2+ + 0.0472019 L-Tryptophan + 0.154519 L-Phenylalanine + 0.120677 L-Tyrosine + 0.0761465 L-Cysteine + 0.00309647 Tetrahydrofolate + 0.00309647 Cl- + 0.375389 L-Leucine + 0.0240372 dATP + 0.00309647 Putrescine + 0.0792636 L-Histidine + 0.184355 L-Proline + 0.200831 L-Asparagine + 0.00309647 Co2+ + 0.352233 L-Valine + 0.211073 L-Threonine + 0.00309647 Calomide + 0.00309647 10-Formyltetrahydrofolate + 0.00309647 K+ + 0.00309647 Riboflavin + 0.00801241 dGTP + 0.00309647 Mg + 0.00309647 Spermidine + 0.241799 L-Isoleucine + 0.00309647 5-Methyltetrahydrofolate + 0.00801241 dCTP + 0.0240372 TTP + 0.00309647 Siroheme + 0.0250106 Bactoprenyl diphosphate + 0.00309647 Fe2+ + 0.00309647 fe3 + 0.00309647 ACP + 0.00309647 2-Demethylmenaquinone 8 + 0.0250106 core oligosaccharide lipid A + 0.00309647 Menaquinone 8 + 0.010648 phosphatidylethanolamine dioctadecanoyl + 0.010648 Phosphatidylglycerol dioctadecanoyl + 0.00309647 Ubiquinone-8 + 0.0250106 Peptidoglycan polymer (n subunits) + 0.010648 Diisoheptadecanoylphosphatidylethanolamine + 0.010648 Dianteisoheptadecanoylphosphatidylethanolamine + 0.010648 Diisoheptadecanoylphosphatidylglycerol + 0.010648 Dianteisoheptadecanoylphosphatidylglycerol + 0.010648 Stearoylcardiolipin (B. subtilis) + 0.010648 Isoheptadecanoylcardiolipin (B. subtilis) + 0.010648 Anteisoheptadecanoylcardiolipin (B. subtilis) + Protein biosynthesis + DNA replication + RNA transcription -> 40 ADP + 39.9969 Phosphate + 0.484617 PPi + 40 H+ + 0.00309647 Dimethylbenzimidazole + 0.00309647 Cobinamide + Biomass + 0.00309647 apo-ACP + 0.0250106 Peptidoglycan polymer (n-1 subunits) in the cytosol. GramNegativeBiomass auto biomass, no gene assigned.
- Undecaprenyl-diphospho-N-acetylmuramoyl--N-acetylglucosamine-L-ala-D-glu-meso-2-6-diaminopimeloyl-D-ala-D-ala + Peptidoglycan polymer (n-1 subunits) -> Bactoprenyl diphosphate + Peptidoglycan polymer (n subunits) in the cytosol. Peptidoglycan subunit synthesis, no gene assigned.
- H2O + gly-asp-L <-> Glycine + L-Aspartate in the cytosol. aminopeptidase (EC 3.4.13.18), encoded by MMOB_RS01380 or (MMOB_RS02510 and MMOB_RS00945) or MMOB_RS02985.
- H2O + Gly-Phe <-> Glycine + L-Phenylalanine in the cytosol. Gly-Phe aminopeptidase (EC 3.4.11.2), encoded by MMOB_RS01380 or (MMOB_RS02510 and MMOB_RS00945) or MMOB_RS02985.
- H2O + L-alanylglycine <-> Glycine + L-Alanine in the cytosol. aminopeptidase (EC 3.4.13.18), encoded by MMOB_RS01380 or (MMOB_RS02510 and MMOB_RS00945) or MMOB_RS02985.
- H2O + Gly-Tyr <-> Glycine + L-Tyrosine in the cytosol. Gly-Try aminopeptidase (EC 3.4.11.2), encoded by MMOB_RS01380 or (MMOB_RS02510 and MMOB_RS00945) or MMOB_RS02985.
- H2O + Gly-Gln <-> Glycine + L-Glutamine in the cytosol. aminopeptidase (EC 3.4.13.18), encoded by MMOB_RS01380 or (MMOB_RS02510 and MMOB_RS00945) or MMOB_RS02985.
- H2O + Gly-Cys <-> Glycine + L-Cysteine in the cytosol. Gly-Cys aminopeptidase (EC 3.4.11.2), encoded by MMOB_RS01380 or (MMOB_RS02510 and MMOB_RS00945) or MMOB_RS02985.
- H2O + gly-glu-L <-> L-Glutamate + Glycine in the cytosol. methionyl aminopeptidase, encoded by MMOB_RS01380 or (MMOB_RS02510 and MMOB_RS00945) or MMOB_RS02985.
- H2O + ala-L-glu-L <-> L-Glutamate + L-Alanine in the cytosol. methionyl aminopeptidase, encoded by MMOB_RS01380 or (MMOB_RS02510 and MMOB_RS00945) or MMOB_RS02985.
- H2O + ala-L-Thr-L <-> L-Alanine + L-Threonine in the cytosol. methionyl aminopeptidase, encoded by MMOB_RS01380 or (MMOB_RS02510 and MMOB_RS00945) or MMOB_RS02985.
- H2O + Ala-Gln <-> L-Alanine + L-Glutamine in the cytosol. aminopeptidase (EC 3.4.13.18), encoded by MMOB_RS01380 or (MMOB_RS02510 and MMOB_RS00945) or MMOB_RS02985.
- H2O + ala-L-asp-L <-> L-Alanine + L-Aspartate in the cytosol. aminopeptidase (EC 3.4.13.18), encoded by MMOB_RS01380 or (MMOB_RS02510 and MMOB_RS00945) or MMOB_RS02985.
- H2O + Ala-His <-> L-Alanine + L-Histidine in the cytosol. aminopeptidase (EC 3.4.13.18), encoded by MMOB_RS01380 or (MMOB_RS02510 and MMOB_RS00945) or MMOB_RS02985.
- H2O + H+ + met-L-ala-L <-> L-Alanine + L-Methionine in the cytosol. methionyl aminopeptidase, encoded by MMOB_RS01380 or (MMOB_RS02510 and MMOB_RS00945) or MMOB_RS02985.
- Acetyl-CoA + L-Alanine -> CoA + 2-Amino-4-oxopentanoate in the cytosol. rxn00281 (EC 2.3.1.-), no gene assigned.
- H2O + Gly-Met <-> Glycine + L-Methionine in the cytosol. aminopeptidase (EC 3.4.13.18), encoded by MMOB_RS01380 or (MMOB_RS02510 and MMOB_RS00945) or MMOB_RS02985.
- H2O + Gly-Leu <-> Glycine + L-Leucine in the cytosol. Gly-Leu aminopeptidase (EC 3.4.11.2), encoded by MMOB_RS01380 or (MMOB_RS02510 and MMOB_RS00945) or MMOB_RS02985.
- H2O + gly-asn-L <-> Glycine + L-Asparagine in the cytosol. methionyl aminopeptidase, encoded by MMOB_RS01380 or (MMOB_RS02510 and MMOB_RS00945) or MMOB_RS02985.
- ATP + NH3 + L-Aspartate -> ADP + Phosphate + H+ + L-Asparagine in the cytosol. L-Aspartate:ammonia ligase (ADP-forming) (EC 6.3.1.4), no gene assigned. KEGG R00482.
- Glycerol-3-phosphate + fa4coa -> CoA + 1-anteisopentadecanoyl-sn-glycerol 3-phosphate in the cytosol. anteisopentadecanoyl-glycerol-3-phosphate O-acyltransferase (EC 2.3.1.15), encoded by MMOB_RS00635 and MMOB_RS02235.
- fa4coa + 1-anteisopentadecanoyl-sn-glycerol 3-phosphate -> CoA + H+ + 1,2-dianteisopentadecanoyl-sn-glycerol 3-phosphate in the cytosol. anteisopentadecanoyl-1-acylglycerol-3-phosphate O-acyltransferase (EC 2.3.1.51), encoded by MMOB_RS02615.
- CTP + 1,2-dianteisopentadecanoyl-sn-glycerol 3-phosphate <-> PPi + H+ + CDP-1,2-dianteisopentadecanoylglycerol in the cytosol. anteisopentadecanoyl-phosphatidate cytidylyltransferase (EC 2.7.7.41), encoded by MMOB_RS03460.
- H2O + gly-pro-L -> Glycine + L-Proline in the cytosol. methionyl aminopeptidase, encoded by MMOB_RS01380 or (MMOB_RS02510 and MMOB_RS00945) or MMOB_RS02985.
- H+ + strcoa + 1-octadecanoyl-sn-glycerol 3-phosphate -> CoA + 1,2-dioctadecanoyl-sn-glycerol 3-phosphate in the cytosol. stearoyl-1-acylglycerol-3-phosphate O-acyltransferase (EC 2.3.1.51), encoded by MMOB_RS02615.
- Glycerol-3-phosphate + fa3coa -> CoA + 1-isopentadecanoyl-sn-glycerol 3-phosphate in the cytosol. isopentadecanoyl-glycerol-3-phosphate O-acyltransferase (EC 2.3.1.15), encoded by MMOB_RS00635 and MMOB_RS02235.
- fa3coa + 1-isopentadecanoyl-sn-glycerol 3-phosphate -> CoA + H+ + 1,2-diisopentadecanoyl-sn-glycerol 3-phosphate in the cytosol. isopentadecanoyl-1-acylglycerol-3-phosphate O-acyltransferase (EC 2.3.1.51), encoded by MMOB_RS02615.
- CTP + 1,2-diisopentadecanoyl-sn-glycerol 3-phosphate <-> PPi + H+ + CDP-1,2-diisopentadecanoylglycerol in the cytosol. isopentadecanoyl-phosphatidate cytidylyltransferase (EC 2.7.7.41), encoded by MMOB_RS03460.
- H+ + dATP + GMP <-> GDP + dADP in the cytosol. guanylate kinase (GMP:dATP), encoded by MMOB_RS03020.
- H2O + Brachiose -> 2 D-Glucose in the cytosol. Isomaltose 6-alpha-D-glucanohydrolase (EC 3.2.1.10), encoded by MMOB_RS02160.
- -> RNA transcription in the cytosol. RNA transcription, encoded by MMOB_RS01405 and MMOB_RS02230 and MMOB_RS01565 and MMOB_RS02325 and MMOB_RS00825 and MMOB_RS01530 and MMOB_RS03430 and MMOB_RS01525.
- H2O + Ala-Leu -> L-Alanine + L-Leucine in the cytosol. aminopeptidase (EC 3.4.13.18), encoded by MMOB_RS01380 or (MMOB_RS02510 and MMOB_RS00945) or MMOB_RS02985.
- -> Protein biosynthesis in the cytosol. Protein biosynthesis, encoded by MMOB_RS01645 and MMOB_RS01390 and MMOB_RS02330 and MMOB_RS01230 and MMOB_RS01395 and MMOB_RS00815 and MMOB_RS03080 and MMOB_RS01705 and MMOB_RS02815 and MMOB_RS01345 and MMOB_RS02735 and MMOB_RS02980 and MMOB_RS01355 and MMOB_RS01485 and MMOB_RS01335 and MMOB_RS02930 and MMOB_RS01290 and MMOB_RS01295 and MMOB_RS01315 and MMOB_RS01300 and MMOB_RS00035 and MMOB_RS00500 and MMOB_RS01640 and MMOB_RS01360 and MMOB_RS00370 and MMOB_RS01490 and MMOB_RS01410 and MMOB_RS01325 and MMOB_RS03415 and MMOB_RS02015 and MMOB_RS00245 and MMOB_RS01320 and MMOB_RS01245 and MMOB_RS02900 and MMOB_RS02200 and MMOB_RS00865 and MMOB_RS01350 and MMOB_RS01280 and MMOB_RS03410 and MMOB_RS01240 and MMOB_RS01275 and MMOB_RS03435 and MMOB_RS01695 and MMOB_RS01975 and MMOB_RS01270 and MMOB_RS01340 and MMOB_RS02760 and MMOB_RS02210 and MMOB_RS02970 and MMOB_RS02375 and MMOB_RS02835 and MMOB_RS01900 and MMOB_RS01970 and MMOB_RS01330 and MMOB_RS01220 and MMOB_RS00935 and MMOB_RS01400 and MMOB_RS01310 and MMOB_RS02020 and MMOB_RS02905 and MMOB_RS00690 and MMOB_RS02250 and MMOB_RS01365 and MMOB_RS01305 and MMOB_RS00670 and MMOB_RS02320 and MMOB_RS00955 and MMOB_RS00745 and MMOB_RS02570 and MMOB_RS02010.
- 5 H2O + Dextrin -> 6 D-Glucose in the cytosol. Maltodextrin glucosidase (dextrin), encoded by MMOB_RS02160.
- Glycerol-3-phosphate + fa1coa -> CoA + 1-isotetradecanoyl-sn-glycerol 3-phosphate in the cytosol. isotetradecanoyl-glycerol-3-phosphate O-acyltransferase (EC 2.3.1.15), encoded by MMOB_RS00635 and MMOB_RS02235.
- fa1coa + 1-isotetradecanoyl-sn-glycerol 3-phosphate -> CoA + H+ + 1,2-diisotetradecanoyl-sn-glycerol 3-phosphate in the cytosol. isotetradecanoyl-1-acylglycerol-3-phosphate O-acyltransferase (EC 2.3.1.51), encoded by MMOB_RS02615.
- CTP + 1,2-diisotetradecanoyl-sn-glycerol 3-phosphate <-> PPi + H+ + CDP-1,2-diisotetradecanoylglycerol in the cytosol. isotetradecanoyl-phosphatidate cytidylyltransferase (EC 2.7.7.41), encoded by MMOB_RS03460.
- Glycerol-3-phosphate + Myristoyl-CoA -> CoA + 1-tetradecanoyl-sn-glycerol 3-phosphate in the cytosol. myristoyl-glycerol-3-phosphate O-acyltransferase (EC 2.3.1.15), encoded by MMOB_RS00635 and MMOB_RS02235.
- H+ + Myristoyl-CoA + 1-tetradecanoyl-sn-glycerol 3-phosphate -> CoA + 1,2-ditetradecanoyl-sn-glycerol 3-phosphate in the cytosol. myristoyl-1-acylglycerol-3-phosphate O-acyltransferase (EC 2.3.1.51), encoded by MMOB_RS02615.
- H2O + 5-Hydroxyisourate -> CO2 + H+ + (R)-Allantoin in the cytosol. rxn04132, no gene assigned. KEGG R06063.
- Glycerol-3-phosphate + fa6coa -> CoA + 1-isohexadecanoyl-sn-glycerol 3-phosphate in the cytosol. isohexadecanoyl-glycerol-3-phosphate O-acyltransferase (EC 2.3.1.15), encoded by MMOB_RS00635 and MMOB_RS02235.
- fa6coa + 1-isohexadecanoyl-sn-glycerol 3-phosphate -> CoA + H+ + 1,2-diisohexadecanoyl-sn-glycerol 3-phosphate in the cytosol. isohexadecanoyl-1-acylglycerol-3-phosphate O-acyltransferase (EC 2.3.1.51), encoded by MMOB_RS02615.
- CTP + 1,2-diisohexadecanoyl-sn-glycerol 3-phosphate <-> PPi + H+ + CDP-1,2-diisohexadecanoylglycerol in the cytosol. isohexadecanoyl-phosphatidate cytidylyltransferase (EC 2.7.7.41), encoded by MMOB_RS03460.
- D-mannose-6-phosphate <-> D-fructose-6-phosphate in the cytosol. D-mannose-6-phosphate aldose-ketose-isomerase (EC 5.3.1.8), encoded by MMOB_RS02875. KEGG R00772.
- D-glucose-6-phosphate <-> D-fructose-6-phosphate in the cytosol. D-glucose-6-phosphate aldose-ketose-isomerase (EC 5.3.1.9), encoded by MMOB_RS03005. KEGG R00771.
- NH3 + D-fructose-6-phosphate -> H2O + D-Glucosamine1-phosphate in the cytosol. Glucosamine-6-phosphate deaminase, no gene assigned.
- H+ + Glycerol-3-phosphate + Palmitoyl-CoA -> CoA + 1-hexadecanoyl-sn-glycerol 3-phosphate in the cytosol. glycerol-3-phosphate: acyl-coa acyltransferase (16:0) (EC 2.3.1.15), encoded by MMOB_RS00635 and MMOB_RS02235.
- Palmitoyl-CoA + 1-hexadecanoyl-sn-glycerol 3-phosphate -> CoA + 1,2-dihexadecanoyl-sn-glycerol 3-phosphate in the cytosol. palmitoyl-1-acylglycerol-3-phosphate O-acyltransferase (EC 2.3.1.51), encoded by MMOB_RS02615.
- NAD + Dihydrolipoamide <-> NADH + H+ + Lipoamide in the cytosol. Dihydrolipoamide:NAD+ oxidoreductase (EC 1.8.1.4), encoded by MMOB_RS03150. KEGG R01698.
- H2O + 5-Hydroxyisourate -> CO2 + H+ + Allantoin in the cytosol. rxn04133, no gene assigned. KEGG R06064.
- CO2 + Succinate + Uridine -> O2 + 2-Oxoglutarate + Deoxyuridine in the cytosol. 2-Deoxyuridine,2-oxoglutarate:oxygen oxidoreductase (2'-hydroxylating) (EC 1.14.11.3), no gene assigned. KEGG R01879.
- 2-Oxoglutarate + H+ + Isochorismate -> CO2 + Pyruvate + SHCHC in the cytosol. menaquinone biosynthesis protein-related (EC 2.5.1.64, 4.1.1.71, 4.1.3.-), no gene assigned.
- Pyruvate + 2-Hydroxyethyl-ThPP -> TPP + ALCTT in the cytosol. 2-Acetolactate pyruvate-lyase (carboxylating) (EC 2.2.1.6), no gene assigned. KEGG R03050.
- H+ + ALCTT <-> CO2 + ACTN in the cytosol. 2-Acetolactate carboxy-lyase (EC 4.1.1.5), encoded by MMOB_RS01090. KEGG R02947.
- Pyruvate + D-Arabinose -> KDO in the cytosol. 3-deoxy-D-manno-octulosonate D-arabinose-lyase (pyruvate-forming) (EC 4.1.2.23), no gene assigned. KEGG R01576.
- H2O + NAD + N2 -> NADH + H+ + Nitrous oxide in the cytosol. Nitrogen:(NAD) oxidoreductase (N2O-forming) (EC 1.7.99.6), no gene assigned.
- Citrate -> Isocitrate in the cytosol. citrate hydroxymutase (EC 4.2.1.3), no gene assigned. KEGG R01324.
- 2-Oxobutyrate + 2-Hydroxyethyl-ThPP -> TPP + 2-Aceto-2-hydroxybutanoate in the cytosol. (S)-2-Aceto-2-hydroxybutanoate pyruvate-lyase (carboxylating) (EC 2.2.1.6), no gene assigned. KEGG R04673.
- 2 Hydantoin-propionate -> O2 + 2 H+ + 2 4-Imidazolone-5-propanoate in the cytosol. rxn00050 (EC 1.14.13.-), no gene assigned.
- NAD + 4-Hydroxy-benzylalcohol -> NADH + H+ + p-Hydroxybenzaldehyde in the cytosol. 4-hydroxy-benzyl-alcohol dehydrogenase, no gene assigned.
- Acetyl-CoA + p-Hydroxybenzaldehyde -> H2O + 4-Coumaroyl-CoA in the cytosol. Enoyl-CoA hydratase/aldolase, no gene assigned.
- 3 Phosphate + 3 H+ + Deoxyguanosine -> 3 H2O + dGTP in the cytosol. Nucleoside triphosphatase, no gene assigned.
- GDP + 1,3-Bisphospho-D-glycerate -> GTP + 3-Phosphoglycerate in the cytosol. GTP:3-phospho-D-glycerate 1-phosphotransferase (EC 2.7.2.10), no gene assigned. KEGG R01517.
- Allantoate -> H2O + Allantoin in the cytosol. Allantoin amidohydrolase (EC 3.5.2.5), no gene assigned. KEGG R02424.
- H2O + AIR -> 0.5 O2 + Phosphate + H+ + Glycolaldehyde + Toxopyrimidine in the cytosol. 4-amino-5-hydroxymethyl-2-methylpyrimidine synthetase, no gene assigned.
- H+ + Anthranilate -> CO2 + Aniline in the cytosol. 2-Aminobenzoate carboxy-lyase (EC 4.1.1.24), no gene assigned. KEGG R00990.
- CO2 + Aniline -> H+ + ABEE in the cytosol. 4-Aminobenzoate carboxy-lyase (EC 4.1.1.24), no gene assigned. KEGG R01860.
- 2 H2O + 2 Tiglyl-CoA -> O2 + 2 2-Methylbutyryl-CoA in the cytosol. (S)-2-methylbutanoyl-CoA:oxygen 2,3-oxidoreductase (EC 1.3.99.2), no gene assigned.
- 2-Methylbutyryl-CoA + ACP -> CoA + H+ + 2-methylbutyryl-ACP in the cytosol. 2-methylbutanoyl-CoA:[acyl-carrier-protein] transferase (EC 2.3.1.0), no gene assigned.
- Malonyl-acyl-carrierprotein- + 2-methylbutyryl-ACP -> CO2 + ACP + 4-methyl-3-oxo-hexanoyl-ACP in the cytosol. 4-methyl-3-oxo-hexanoyl-ACP:malonyl-[acyl-carrier-protein] C-acyltransferase (decarboxylating) (EC 2.3.1.0), no gene assigned.
- Isovaleryl-CoA + ACP -> CoA + H+ + isovaleryl-ACP in the cytosol. 3-methylbutanoyl-CoA:[acyl-carrier-protein] transferase (EC 2.3.1.0), no gene assigned.
- Malonyl-acyl-carrierprotein- + isovaleryl-ACP -> CO2 + ACP + 5-methyl-3-oxo-hexanoyl-ACP in the cytosol. 3-methylbutanoyl-ACP:malonyl-[acyl-carrier-protein] C-acyltransferase (decarboxylating) (EC 2.3.1.0), no gene assigned.
- NADPH + H+ + 5-methyl-3-oxo-hexanoyl-ACP -> NADP + 5-methyl-3-hydroxy-hexanoyl-ACP in the cytosol. 5-methyl-3-oxo-hexanoyl-ACP:NADP+ oxidoreductase (EC 1.1.1.0), no gene assigned.
- 5-methyl-3-hydroxy-hexanoyl-ACP -> H2O + 5-methyl-trans-hex-2-enoyl-ACP in the cytosol. 5-methyl-3-hydroxy-hexanoyl-ACP hydro-lyase (EC 4.2.1.0), no gene assigned.
- NADPH + H+ + 5-methyl-trans-hex-2-enoyl-ACP -> NADP + 5-methyl-hexanoyl-ACP in the cytosol. 5-methyl-trans-hex-2-enoyl-ACP:NADP+ oxidoreductase (A-specific) (EC 1.3.1.0), no gene assigned.
- Malonyl-acyl-carrierprotein- + 5-methyl-hexanoyl-ACP -> CO2 + ACP + 7-methyl-3-oxo-octanoyl-ACP in the cytosol. 5-methyl-hexanoyl-ACP:malonyl-[acyl-carrier-protein] C-acyltransferase (decarboxylating) (EC 2.3.1.0), no gene assigned.
- NADPH + H+ + 7-methyl-3-oxo-octanoyl-ACP -> NADP + 7-methyl-3-hydroxy-octanoyl-ACP in the cytosol. 7-methyl-3-oxo-octanoyl-ACP:NADP+ oxidoreductase (EC 1.1.1.0), no gene assigned.
- 7-methyl-3-hydroxy-octanoyl-ACP -> H2O + 7-methyl-trans-oct-2-enoyl-ACP in the cytosol. 7-methyl-3-hydroxy-octanoyl-ACP hydro-lyase (EC 4.2.1.0), no gene assigned.
- NADPH + H+ + 7-methyl-trans-oct-2-enoyl-ACP -> NADP + 7-methyl-octanoyl-ACP in the cytosol. 7-methyl-trans-oct-2-enoyl-ACP:NADP+ oxidoreductase (A-specific) (EC 1.3.1.0), no gene assigned.
- Malonyl-acyl-carrierprotein- + 7-methyl-octanoyl-ACP -> CO2 + ACP + 9-methyl-3-oxo-decanoyl-ACP in the cytosol. 7-methyl-octanoyl-ACP:malonyl-[acyl-carrier-protein] C-acyltransferase (decarboxylating) (EC 2.3.1.0), no gene assigned.
- NADPH + H+ + 9-methyl-3-oxo-decanoyl-ACP -> NADP + 9-methyl-3-hydroxy-decanoyl-ACP in the cytosol. 9-methyl-3-oxo-decanoyl-ACP:NADP+ oxidoreductase (EC 1.1.1.0), no gene assigned.
- 9-methyl-3-hydroxy-decanoyl-ACP -> H2O + 9-methyl-trans-dec-2-enoyl-ACP in the cytosol. 9-methyl-3-hydroxy-decanoyl-ACP hydro-lyase (EC 4.2.1.0), no gene assigned.
- NADPH + H+ + 9-methyl-trans-dec-2-enoyl-ACP -> NADP + 9-methyl-decanoyl-ACP in the cytosol. 9-methyl-trans-dec-2-enoyl-ACP:NADP+ oxidoreductase (A-specific) (EC 1.3.1.0), no gene assigned.
- Malonyl-acyl-carrierprotein- + 9-methyl-decanoyl-ACP -> CO2 + ACP + 11-methyl-3-oxo-dodecanoyl-ACP in the cytosol. 9-methyl-decanoyl-ACP:malonyl-[acyl-carrier-protein] C-acyltransferase (decarboxylating) (EC 2.3.1.0), no gene assigned.
- NADPH + H+ + 11-methyl-3-oxo-dodecanoyl-ACP -> NADP + 11-methyl-3-hydroxy-dodecanoyl-ACP in the cytosol. 11-methyl-3-oxo-dodecanoyl-ACP:NADP+ oxidoreductase (EC 1.1.1.0), no gene assigned.
- 11-methyl-3-hydroxy-dodecanoyl-ACP -> H2O + 11-methyl-trans-dodec-2-enoyl-ACP in the cytosol. 11-methyl-3-hydroxy-dodecanoyl-ACP hydro-lyase (EC 4.2.1.0), no gene assigned.
- NADPH + H+ + 11-methyl-trans-dodec-2-enoyl-ACP -> NADP + 11-methyl-dodecanoyl-ACP in the cytosol. 11-methyl-trans-dodec-2-enoyl-ACP:NADP+ oxidoreductase (A-specific) (EC 1.3.1.0), no gene assigned.
- Malonyl-acyl-carrierprotein- + 11-methyl-dodecanoyl-ACP -> CO2 + ACP + 13-methyl-3-oxo-tetra-decanoyl-ACP in the cytosol. 11-methyl-dodecanoyl-ACP:malonyl-[acyl-carrier-protein] C-acyltransferase (decarboxylating) (EC 2.3.1.0), no gene assigned.
- NADPH + H+ + 13-methyl-3-oxo-tetra-decanoyl-ACP -> NADP + 13-methyl-3-hydroxy-tetra-decanoyl-ACP in the cytosol. 13-methyl-3-oxo-tetra-decanoyl-ACP:NADP+ oxidoreductase (EC 1.1.1.0), no gene assigned.
- 13-methyl-3-hydroxy-tetra-decanoyl-ACP -> H2O + 13-methyl-trans-tetra-dec-2-enoyl-ACP in the cytosol. 13-methyl-3-hydroxy-tetra-decanoyl-ACP hydro-lyase (EC 4.2.1.0), no gene assigned.
- NADPH + H+ + 13-methyl-trans-tetra-dec-2-enoyl-ACP -> NADP + 13-methyl-tetra-decanoyl-ACP in the cytosol. 13-methyl-trans-tetra-dec-2-enoyl-ACP:NADP+ oxidoreductase (A-specific) (EC 1.3.1.0), no gene assigned.
- Malonyl-acyl-carrierprotein- + 13-methyl-tetra-decanoyl-ACP -> CO2 + ACP + 15-methyl-3-oxo-hexa-decanoyl-ACP in the cytosol. 13-methyl-tetra-decanoyl-ACP:malonyl-[acyl-carrier-protein] C-acyltransferase (decarboxylating) (EC 2.3.1.0), no gene assigned.
- NADPH + H+ + 15-methyl-3-oxo-hexa-decanoyl-ACP -> NADP + 15-methyl-3-hydroxy-hexa-decanoyl-ACP in the cytosol. 15-methyl-3-oxo-hexa-decanoyl-ACP:NADP+ oxidoreductase (EC 1.1.1.0), no gene assigned.
- 15-methyl-3-hydroxy-hexa-decanoyl-ACP -> H2O + 15-methyl-trans-hexa-dec-2-enoyl-ACP in the cytosol. 15-methyl-3-hydroxy-hexa-decanoyl-ACP hydro-lyase (EC 4.2.1.0), no gene assigned.
- NADPH + H+ + 15-methyl-trans-hexa-dec-2-enoyl-ACP -> NADP + 15-methyl-hexa-decanoyl-ACP in the cytosol. 15-methyl-trans-hexa-dec-2-enoyl-ACP:NADP+ oxidoreductase (A-specific) (EC 1.3.1.0), no gene assigned.
- CoA + 2 H+ + 15-methyl-hexa-decanoyl-ACP -> fa11coa + ACP in the cytosol. 15-methyl-hexa-decanoyl-ACP:[acyl-carrier-protein] transferase (EC 2.3.1.0), no gene assigned.
- Glycerol-3-phosphate + fa11coa -> CoA + 1-isoheptadecanoyl-sn-glycerol 3-phosphate in the cytosol. isoheptadecanoyl-glycerol-3-phosphate O-acyltransferase (EC 2.3.1.15), encoded by MMOB_RS00635 and MMOB_RS02235.
- fa11coa + 1-isoheptadecanoyl-sn-glycerol 3-phosphate -> CoA + H+ + 1,2-diisoheptadecanoyl-sn-glycerol 3-phosphate in the cytosol. isoheptadecanoyl-1-acylglycerol-3-phosphate O-acyltransferase (EC 2.3.1.51), encoded by MMOB_RS02615.
- CTP + 1,2-diisoheptadecanoyl-sn-glycerol 3-phosphate <-> PPi + H+ + CDP-1,2-diisoheptadecanoylglycerol in the cytosol. isoheptadecanoyl-phosphatidate cytidylyltransferase (EC 2.7.7.41), encoded by MMOB_RS03460.
- Glycerol-3-phosphate + CDP-1,2-diisoheptadecanoylglycerol -> CMP + Diisoheptadecanoylphosphatidylglycerophosphate in the cytosol. isoheptadecanoyl-CDPdiacylglycerol:sn-glycerol-3-phosphate 3-phosphatidyltransferase (EC 2.7.8.5), no gene assigned.
- H2O + Diisoheptadecanoylphosphatidylglycerophosphate -> Phosphate + H+ + Diisoheptadecanoylphosphatidylglycerol in the cytosol. isoheptadecanoyl-Phosphatidylglycerophosphate phosphohydrolase (EC 3.1.3.27), no gene assigned.
- 2 Diisoheptadecanoylphosphatidylglycerol -> Glycerol + Isoheptadecanoylcardiolipin (B. subtilis) in the cytosol. isoheptadecanoyl-cardiolipin synthase, no gene assigned.
- L-Serine + CDP-1,2-diisoheptadecanoylglycerol -> CMP + 2 H+ + Diisoheptadecanoylphosphatidylserine in the cytosol. isoheptadecanoyl-CDPdiacylglycerol-serine O-phosphatidyltransferase (EC 2.7.8.8), no gene assigned.
- 2 H+ + Diisoheptadecanoylphosphatidylserine -> CO2 + Diisoheptadecanoylphosphatidylethanolamine in the cytosol. isoheptadecanoyl-phosphatidylserine decarboxylase (EC 4.1.1.65), no gene assigned.
- NADPH + H+ + 4-methyl-3-oxo-hexanoyl-ACP -> NADP + 4-methyl-3-hydroxy-hexanoyl-ACP in the cytosol. 4-methyl-3-oxo-hexanoyl-ACP:NADP+ oxidoreductase (EC 1.1.1.0), no gene assigned.
- 4-methyl-3-hydroxy-hexanoyl-ACP -> H2O + 4-methyl-trans-hex-2-enoyl-ACP in the cytosol. 4-methyl-3-hydroxy-hexanoyl-ACP hydro-lyase (EC 4.2.1.0), no gene assigned.
- NADPH + H+ + 4-methyl-trans-hex-2-enoyl-ACP -> NADP + 4-methyl-hexanoyl-ACP in the cytosol. 4-methyl-trans-hex-2-enoyl-ACP:NADP+ oxidoreductase (A-specific) (EC 1.3.1.0), no gene assigned.
- Malonyl-acyl-carrierprotein- + 4-methyl-hexanoyl-ACP -> CO2 + ACP + 6-methyl-3-oxo-octanoyl-ACP in the cytosol. 4-methyl-hexanoyl-ACP:malonyl-[acyl-carrier-protein] C-acyltransferase (decarboxylating) (EC 2.3.1.0), no gene assigned.
- NADPH + H+ + 6-methyl-3-oxo-octanoyl-ACP -> NADP + 6-methyl-3-hydroxy-octanoyl-ACP in the cytosol. 6-methyl-3-oxo-octanoyl-ACP:NADP+ oxidoreductase (EC 1.1.1.0), no gene assigned.
- 6-methyl-3-hydroxy-octanoyl-ACP -> H2O + 6-methyl-trans-oct-2-enoyl-ACP in the cytosol. 6-methyl-3-hydroxy-octanoyl-ACP hydro-lyase (EC 4.2.1.0), no gene assigned.
- NADPH + H+ + 6-methyl-trans-oct-2-enoyl-ACP -> NADP + 6-methyl-octanoyl-ACP in the cytosol. 6-methyl-trans-oct-2-enoyl-ACP:NADP+ oxidoreductase (A-specific) (EC 1.3.1.0), no gene assigned.
- Malonyl-acyl-carrierprotein- + 6-methyl-octanoyl-ACP -> CO2 + ACP + 8-methyl-3-oxo-decanoyl-ACP in the cytosol. 6-methyl-octanoyl-ACP:malonyl-[acyl-carrier-protein] C-acyltransferase (decarboxylating) (EC 2.3.1.0), no gene assigned.
- NADPH + H+ + 8-methyl-3-oxo-decanoyl-ACP -> NADP + 8-methyl-3-hydroxy-decanoyl-ACP in the cytosol. 8-methyl-3-oxo-decanoyl-ACP:NADP+ oxidoreductase (EC 1.1.1.0), no gene assigned.
- 8-methyl-3-hydroxy-decanoyl-ACP -> H2O + 8-methyl-trans-dec-2-enoyl-ACP in the cytosol. 8-methyl-3-hydroxy-decanoyl-ACP hydro-lyase (EC 4.2.1.0), no gene assigned.
- NADPH + H+ + 8-methyl-trans-dec-2-enoyl-ACP -> NADP + 8-methyl-decanoyl-ACP in the cytosol. 8-methyl-trans-dec-2-enoyl-ACP:NADP+ oxidoreductase (A-specific) (EC 1.3.1.0), no gene assigned.
- Malonyl-acyl-carrierprotein- + 8-methyl-decanoyl-ACP -> CO2 + ACP + 10-methyl-3-oxo-dodecanoyl-ACP in the cytosol. 8-methyl-decanoyl-ACP:malonyl-[acyl-carrier-protein] C-acyltransferase (decarboxylating) (EC 2.3.1.0), no gene assigned.
- NADPH + H+ + 10-methyl-3-oxo-dodecanoyl-ACP -> NADP + 10-methyl-3-hydroxy-dodecanoyl-ACP in the cytosol. 10-methyl-3-oxo-dodecanoyl-ACP:NADP+ oxidoreductase (EC 1.1.1.0), no gene assigned.
- 10-methyl-3-hydroxy-dodecanoyl-ACP -> H2O + 10-methyl-trans-dodec-2-enoyl-ACP in the cytosol. 10-methyl-3-hydroxy-dodecanoyl-ACP hydro-lyase (EC 4.2.1.0), no gene assigned.
- NADPH + H+ + 10-methyl-trans-dodec-2-enoyl-ACP -> NADP + 10-methyl-dodecanoyl-ACP in the cytosol. 10-methyl-trans-dodec-2-enoyl-ACP:NADP+ oxidoreductase (A-specific) (EC 1.3.1.0), no gene assigned.
- Malonyl-acyl-carrierprotein- + 10-methyl-dodecanoyl-ACP -> CO2 + ACP + 12-methyl-3-oxo-tetra-decanoyl-ACP in the cytosol. 10-methyl-dodecanoyl-ACP:malonyl-[acyl-carrier-protein] C-acyltransferase (decarboxylating) (EC 2.3.1.0), no gene assigned.
- NADPH + H+ + 12-methyl-3-oxo-tetra-decanoyl-ACP -> NADP + 12-methyl-3-hydroxy-tetra-decanoyl-ACP in the cytosol. 12-methyl-3-oxo-tetra-decanoyl-ACP:NADP+ oxidoreductase (EC 1.1.1.0), no gene assigned.
- 12-methyl-3-hydroxy-tetra-decanoyl-ACP -> H2O + 12-methyl-trans-tetra-dec-2-enoyl-ACP in the cytosol. 12-methyl-3-hydroxy-tetra-decanoyl-ACP hydro-lyase (EC 4.2.1.0), no gene assigned.
- NADPH + H+ + 12-methyl-trans-tetra-dec-2-enoyl-ACP -> NADP + 12-methyl-tetra-decanoyl-ACP in the cytosol. 12-methyl-trans-tetra-dec-2-enoyl-ACP:NADP+ oxidoreductase (A-specific) (EC 1.3.1.0), no gene assigned.
- Malonyl-acyl-carrierprotein- + 12-methyl-tetra-decanoyl-ACP -> CO2 + ACP + 14-methyl-3-oxo-hexa-decanoyl-ACP in the cytosol. 12-methyl-tetra-decanoyl-ACP:malonyl-[acyl-carrier-protein] C-acyltransferase (decarboxylating) (EC 2.3.1.0), no gene assigned.
- NADPH + H+ + 14-methyl-3-oxo-hexa-decanoyl-ACP -> NADP + 14-methyl-3-hydroxy-hexa-decanoyl-ACP in the cytosol. 14-methyl-3-oxo-hexa-decanoyl-ACP:NADP+ oxidoreductase (EC 1.1.1.0), no gene assigned.
- 14-methyl-3-hydroxy-hexa-decanoyl-ACP -> H2O + 14-methyl-trans-hexa-dec-2-enoyl-ACP in the cytosol. 14-methyl-3-hydroxy-hexa-decanoyl-ACP hydro-lyase (EC 4.2.1.0), no gene assigned.
- NADPH + H+ + 14-methyl-trans-hexa-dec-2-enoyl-ACP -> NADP + 14-methyl-hexa-decanoyl-ACP in the cytosol. 14-methyl-trans-hexa-dec-2-enoyl-ACP:NADP+ oxidoreductase (A-specific) (EC 1.3.1.0), no gene assigned.
- CoA + 2 H+ + 14-methyl-hexa-decanoyl-ACP -> fa12coa + ACP in the cytosol. 14-methyl-hexa-decanoyl-ACP:[acyl-carrier-protein] transferase (EC 2.3.1.0), no gene assigned.
- fa12coa + 1-anteisoheptadecanoyl-sn-glycerol 3-phosphate -> CoA + H+ + 1,2-dianteisoheptadecanoyl-sn-glycerol 3-phosphate in the cytosol. anteisoheptadecanoyl-1-acylglycerol-3-phosphate O-acyltransferase (EC 2.3.1.51), encoded by MMOB_RS02615.
- CTP + 1,2-dianteisoheptadecanoyl-sn-glycerol 3-phosphate <-> PPi + H+ + CDP-1,2-dianteisoheptadecanoylglycerol in the cytosol. anteisoheptadecanoyl-phosphatidate cytidylyltransferase (EC 2.7.7.41), encoded by MMOB_RS03460.
- Glycerol-3-phosphate + CDP-1,2-dianteisoheptadecanoylglycerol -> CMP + Dianteisoheptadecanoylphosphatidylglycerophosphate in the cytosol. anteisoheptadecanoyl-CDPdiacylglycerol:sn-glycerol-3-phosphate 3-phosphatidyltransferase (EC 2.7.8.5), no gene assigned.
- H2O + Dianteisoheptadecanoylphosphatidylglycerophosphate -> Phosphate + H+ + Dianteisoheptadecanoylphosphatidylglycerol in the cytosol. anteisoheptadecanoyl-Phosphatidylglycerophosphate phosphohydrolase (EC 3.1.3.27), no gene assigned.
- 2 Dianteisoheptadecanoylphosphatidylglycerol -> Glycerol + Anteisoheptadecanoylcardiolipin (B. subtilis) in the cytosol. anteisoheptadecanoyl-cardiolipin synthase, no gene assigned.
- L-Serine + CDP-1,2-dianteisoheptadecanoylglycerol -> CMP + 2 H+ + Dianteisoheptadecanoylphosphatidylserine in the cytosol. anteisoheptadecanoyl-CDPdiacylglycerol-serine O-phosphatidyltransferase (EC 2.7.8.8), no gene assigned.
- 2 H+ + Dianteisoheptadecanoylphosphatidylserine -> CO2 + Dianteisoheptadecanoylphosphatidylethanolamine in the cytosol. anteisoheptadecanoyl-phosphatidylserine decarboxylase (EC 4.1.1.65), no gene assigned.
- Glycerol-3-phosphate + fa12coa -> CoA + 1-anteisoheptadecanoyl-sn-glycerol 3-phosphate in the cytosol. anteisoheptadecanoyl-glycerol-3-phosphate O-acyltransferase (EC 2.3.1.15), encoded by MMOB_RS00635 and MMOB_RS02235.
- H2O + Tetradecenoyl-ACP -> HMA in the cytosol. (3R)-3-Hydroxypalmitoyl-[acyl-carrier-protein] hydro-lyase, no gene assigned.
- 2 O2 + 2 H+ + CoproporphyrinogenIII -> 2 CO2 + 2 H2O2 + ProtoporphyrinogenIX in the cytosol. coproporphyrinogen oxidase, no gene assigned.
- 2 Phosphatidylglycerol dioctadecanoyl -> Glycerol + Stearoylcardiolipin (B. subtilis) in the cytosol. stearoyl-cardiolipin synthase, no gene assigned.
- O2 + 2-Octaprenyl-6-methoxyphenol -> H2O + 2-Octaprenyl-6-methoxy-1,4-benzoquinone in the cytosol. 2-octaprenyl-6-methoxyphenol hydroxylase, no gene assigned.
- 2 H2O + NADP + H+ + 2 Citrulline + 2 NO -> NADPH + 3 O2 + 2 L-Arginine in the cytosol. L-Arginine,NADPH:oxygen oxidoreductase (nitric-oxide-forming) (EC 1.14.13.39), no gene assigned.
- O2 + 2 2-Octaprenylphenol -> 2 2-Octaprenyl-6-hydroxyphenol in the cytosol. 2-octaprenylphenol hydroxylase, no gene assigned.
- Isopentenyldiphosphate + all-trans-Heptaprenyl diphosphate -> PPi + H+ + Farnesylfarnesylgeraniol in the cytosol. rxn12008 (EC 2.5.1.-), no gene assigned. KEGG R05611.
- H2O + trdox + Peptide-L-methionine <-> trdrd + Peptide-L-methionine (R)-S-oxide in the cytosol. peptide-methionine:thioredoxin-disulfide S-oxidoreductase (EC 1.8.4.12), encoded by MMOB_RS01260. KEGG R07607.
- H2O2 + trdrd -> 2 H2O + trdox in the cytosol. hydrogen peroxide reductase (thioredoxin) (EC 1.11.1.-), encoded by MMOB_RS00775 and MMOB_RS00770 and MMOB_RS03105.
- H2O + NH3 + Acetylphosphate + trdox -> Phosphate + Glycine + H+ + trdrd in the cytosol. acetyl-phosphate ammonia:thioredoxin disulfide oxidoreductase(glycine-forming) (EC 1.21.4.2), no gene assigned. KEGG R07226.
- NADH + L-Serine + H+ + Tetrahydropteroyltri-L-glutamate -> H2O + NAD + Glycine + 5-Methyltetrahydropteroyltri-L-glutamate in the cytosol. 5-methyltetrahydropteroyltri-l-glutamate synthesis, no gene assigned.
- S-Adenosyl-homocysteine + H+ + 5-Methyltetrahydropteroyltri-L-glutamate -> S-Adenosyl-L-methionine + Tetrahydropteroyltri-L-glutamate in the cytosol. Methyltransferase (EC 2.1.1.-), no gene assigned.
- S-Adenosyl-L-methionine + Putrescine -> CO2 + 5-Methylthioadenosine + Spermidine in the cytosol. Spermidine synthase, no gene assigned.